Urea cycle in Escherichia coli DEC1C
Subsystem of AGORA2 Escherichia coli DEC1C, a genome-scale metabolic model of Escherichia coli DEC1C, version 2.01. It holds 8 reactions and 17 genes.

1. N-acetylglutamate synthase, EC 2.3.1.1
   Acetyl-CoA + L-glutamate -> N-acetyl-L-glutamate(2-) + CoA + H+  (cytosol)
   Genes: 868135.3.3341_1.peg

2. Acetylornithine deacetylase, reversible, EC 3.5.1.14, 3.5.1.16
   N(2)-acetyl-L-ornithine + H2O <-> Acetate + Ornithine  (cytosol)
   Genes: 868135.3.2207_10.peg or 868135.3.3545_14.peg or 868135.3.4112_8.peg

3. Glycine Amidinotransferase, Cytosolic, EC 2.1.4.1
   L-arginine + Glycine <-> guanidinoacetic acid + Ornithine  (cytosol)
   Genes: BC57_RS23455 or BC57_RS19700 or BC57_RS02390 or BC57_RS10390

4. ornithine carbamoyltransferase, EC 2.1.3.3
   Carbamoyl phosphate + Ornithine <-> L-citrulline + H+ + phosphate  (cytosol)
   Genes: 868135.3.5197_21.peg

5. Ornithine Decarboxylase, EC 4.1.1.17
   H+ + Ornithine -> CO2 + Putrescine  (cytosol)
   Genes: (WP_000839792.1 or BC57_RS20510 or BC57_RS08575) or (BC57_RS09120 or WP_001120722.1)

6. Spermidine Synthase, EC 2.5.1.16
   S-Adenosylmethioninamine + Putrescine -> 5-Methylthioadenosine + H+ + Spermidine  (cytosol)
   Genes: WP_000818406.1 or BC57_RS22900

7. N-acetyl-g-glutamyl-phosphate reductase, EC 1.2.1.38
   2-acetamido-5-oxopentanoate + NADP+ + phosphate <-> N-acetyl-L-gamma-glutamyl phosphate(3-) + H+ + NADPH  (cytosol)
   Genes: 868135.3.4830_5.peg

8. L-Glutamate 5-Semialdehyde Dehydratase (Spontaneous)
   L-Glutamate 5-semialdehyde -> 1-Pyrroline-5-carboxylate + H2O + H+  (cytosol)

Genes: 868135.3.3341_1.peg, 868135.3.2207_10.peg, 868135.3.3545_14.peg, 868135.3.4112_8.peg, 868135.3.4830_5.peg, BC57_RS23455, BC57_RS19700, BC57_RS02390, BC57_RS10390, 868135.3.5197_21.peg, WP_000839792.1, BC57_RS20510, BC57_RS08575, BC57_RS09120, WP_001120722.1, WP_000818406.1, BC57_RS22900